Biotin metabolism in Clostridium sp. CAG:964
Subsystem of 1262848.0 (lanl/friendlyNets), a genome-scale metabolic model of Clostridium sp. CAG:964. It holds 5 reactions and 1 gene.
The model file names no subsystems; reactions are grouped by the subsystem or pathway that their identifiers have in BiGG, VMH, KEGG or MetaCyc, so a group may be only a fragment of its pathway.

1. Biotin:CoA ligase (AMP-forming) (rxn00792_c0), EC 6.2.1.11, 6.3.4.10, 6.3.4.11
   BIOT + ATP => PPi + Biotinyl-5-AMP  (cytosol)
   Genes: CDC79018.1

2. Biotinyl-5'-AMP:apo-[carboxylase] ligase (AMP-forming) (rxn06864_c0), EC 6.3.4.10, 6.3.4.11, 6.3.4.15
   Biotinyl-5-AMP + Apo-[carboxylase] <=> AMP + H+ + Holo-[carboxylase]  (cytosol)
   Genes: CDC79018.1

3. pimelyl-[acyl-carrier protein] methyl ester hydrolase (rxn16573_c0), EC 3.1.1.85
   O-[S-(6-methoxycarbonylhexanoyl)pantetheine-4'-phosphoryl]-L-serine(1-) residue + H2O => Methanol + 7-Hydroxy-7-oxoheptanoyl-[acyl-carrier protein]  (cytosol)

4. RXN-11484 (rxn21864_c0), EC 2.3.1.47
   L-Alanine + H+ + 7-Hydroxy-7-oxoheptanoyl-[acyl-carrier protein] => CO2 + 8-Amino-7-oxononanoate + ACP  (cytosol)

5. S-Adenosyl-L-methionine:8-amino-7-oxononanoate aminotransferase (rxn02312_c0), EC 2.6.1.62
   8-Amino-7-oxononanoate + S-Adenosyl-L-methionine => 7-8-Diaminononanoate + S-Adenosyl-4-methylthio-2-oxobutanoate  (cytosol)